One subsystem of E3R18 (sirno/niche_expansion_data), a genome-scale metabolic model of an organism or community that the file does not name: 3 reactions and 2 genes.
The model file names no subsystems; reactions are grouped by the subsystem or pathway that their identifiers have in BiGG, VMH, KEGG or MetaCyc, so a group may be only a fragment of its pathway.

1. Glycine C acetyltransferase  irreversible, EC 2.3.1.37
   L-2-Amino-3-oxobutanoate + CoA → Acetyl-CoA + Glycine  (cytosol)
   Genes: SEED_fig_6666666_289138_peg_1645

2. L-allo-Threonine Aldolase, EC 4.1.2.5
   L-Allo-threonine → Acetaldehyde + Glycine  (cytosol)
   Genes: SEED_fig_6666666_289138_peg_3490

3. Threonine aldolase, EC 4.1.2.5
   L-Threonine → Acetaldehyde + Glycine  (cytosol)
   Genes: SEED_fig_6666666_289138_peg_3490

Subsystem: Glycine, serine, alanine, and threonine metabolism